SRR9220534.asm1 (Gibbons-Lab/2021_microbiome_course_data): Reactions with no subsystem
Organism: an organism or community that the file does not name
46 reactions and 48 genes.

reaction | equation | compartment | EC | gene rule | PMID
AALDH: Aryl alcohol dehydrogenase | Nicotinamide adenine dinucleotide - reduced + Phenylacetaldehyde <=> Nicotinamide adenine dinucleotide + Phenylethyl alcohol | cytosol | - | k141_88_16 | -
ACOAD4: Acyl-CoA dehydrogenase (decanoyl-CoA) | Decanoyl-CoA (n-C10:0CoA) + Nicotinamide adenine dinucleotide => Trans-Dec-2-enoyl-CoA + H+ + Nicotinamide adenine dinucleotide - reduced | cytosol | 1.3.99.3 | k141_51_32 | -
ACOAD5: Acyl-CoA dehydrogenase (dodecanoyl-CoA) | Dodecanoyl-CoA (n-C12:0CoA) + Nicotinamide adenine dinucleotide => Trans-Dodec-2-enoyl-CoA + H+ + Nicotinamide adenine dinucleotide - reduced | cytosol | - | k141_51_32 | -
ACONTa_1: Aconitase I | Citrate <=> Cis-Aconitate + H2O | cytosol | - | k141_75_83 | -
ACONTb_1: Aconitase II | Cis-Aconitate + H2O <=> Isocitrate | cytosol | - | k141_75_83 | -
ADSELR: Phosphoadenylyl selenate reductase  thioredoxin | 3'-Phosphoadenylylselenate + Reduced thioredoxin => 2 H+ + Adenosine 3',5'-bisphosphate + Selenite + Oxidized thioredoxin | cytosol | - | k141_23_17 or k141_87_6 or k141_92_7 | -
AIRCra: Phosphoribosylaminoimidazole carboxylase | 5-amino-1-(5-phospho-D-ribosyl)imidazole + ATP + CO2 + H2O => 5-Carboxyamino-1-(5-phospho-D-ribosyl)imidazole + ADP + 2 H+ + Phosphate | cytosol | - | k141_92_30 | -
AIRCrb: Phosphoribosylaminoimidazole carboxymutase | 5-Carboxyamino-1-(5-phospho-D-ribosyl)imidazole => 5-amino-1-(5-phospho-D-ribosyl)imidazole-4-carboxylate | cytosol | - | k141_92_31 | -
ANSN: Anthranilate synthase (NH3) | Chorismate + Ammonia => Anthranilate + H2O + Pyruvate | cytosol | - | k141_20_99 and k141_25_173 | -
ACLSa_1: Pyruvate acetaldehydetransferase (decarboxylating) | 2 H+ + Pyruvate + Thiamine diphosphate => 2-(alpha-Hydroxyethyl)thiamine diphosphate + CO2 | cytosol | - | k141_23_29 and k141_64_109 and k141_75_120 | -
ACHBS2: 2-aceto-2-hydroxybutanoate synthase | 2-(alpha-Hydroxyethyl)thiamine diphosphate + 2-Oxobutanoate => (S)-2-Aceto-2-hydroxybutanoate + H+ + Thiamine diphosphate | cytosol | - | k141_23_29 and k141_64_109 and k141_75_120 | -
PDC | 2-(alpha-Hydroxyethyl)thiamine diphosphate <=> Acetaldehyde + Thiamine diphosphate | cytosol | - | - | -
Growth: Biomass reaction | 0.000223 10-Formyltetrahydrofolate + 0.513689 L-Alanine + 0.000223 S-Adenosyl-L-methionine + 0.295792 L-Arginine + 0.241055 L-Asparagine + 0.241055 L-Aspartate + 54.1248 ATP + 0.005205 Calcium + 0.005205 Chloride + 0.000576 Coenzyme A + 0.0001 Co2+ + 0.133508 CTP + 0.000709 Copper + 0.09158 L-Cysteine + 0.026166 DATP + 0.027017 DCTP + 0.027017 DGTP + 0.026166 DTTP + 0.000223 Flavin adenine dinucleotide oxidized + 0.006715 Fe2+ + 0.007808 Iron (Fe3+) + 0.26316 L-Glutamine + 0.26316 L-Glutamate + 0.612638 Glycine + 0.215096 GTP + 48.6015 H2O + 0.094738 L-Histidine + 0.290529 L-Isoleucine + 0.195193 Potassium + 0.450531 L-Leucine + 0.343161 L-Lysine + 0.153686 L-Methionine + 0.008675 Magnesium + 0.000223 5,10-Methylenetetrahydrofolate + 0.000691 Manganese + 0.0001 Menaquinol 8 + 0.001831 Nicotinamide adenine dinucleotide + 0.000447 Nicotinamide adenine dinucleotide phosphate + 0.185265 L-Phenylalanine + 0.221055 L-Proline + 0.000223 Pyridoxal 5'-phosphate + 0.000223 Riboflavin C17H20N4O6 + 0.215792 L-Serine + 0.004338 Sulfate + 0.000223 5,6,7,8-Tetrahydrofolate + 0.000223 Thiamine diphosphate + 0.253687 L-Threonine + 0.056843 L-Tryptophan + 0.137896 L-Tyrosine + 0.1 Undecaprenyl-diphospho-N-acetylmuramoyl-(N-acetylglucosamine)-L-ala-D-glu-meso-2,6-diaminopimeloyl-D-ala-D-ala + 0.144104 UTP + 0.423162 L-Valine + 0.000341 Zinc => 53.95 ADP + 53.95 H+ + 53.9457 Phosphate + 0.773903 Diphosphate | cytosol | - | - | -
ACLSb_1: Acetolactate synthase | 2-(alpha-Hydroxyethyl)thiamine diphosphate + Pyruvate => (S)-2-Acetolactate + H+ + Thiamine diphosphate | cytosol | - | k141_23_29 and k141_64_109 and k141_75_120 | -
ALAD_L2: L-alanine dehydrogenase | 2 H+ + Nicotinamide adenine dinucleotide - reduced + Ammonia + Pyruvate => L-Alanine + H2O + Nicotinamide adenine dinucleotide | cytosol | - | k141_37_367 | -
ASNN_1: L-asparaginase | L-Asparagine + H2O => L-Aspartate + H+ + Ammonia | cytosol | - | k141_30_61 | -
ASPO5_2: L-aspartate oxidase (deaminating; oxaloacetate) | L-Aspartate + H2O + O2 => Hydrogen peroxide + H+ + Ammonia + Oxaloacetate | cytosol | - | k141_64_312 | -
CATpp: Catalase  periplasm | 2 Hydrogen peroxide => 2 H2O + O2 | periplasm | - | k141_37_238 | -
CBMK4: Carbamate kinase | ATP + CO2 + Ammonia => ADP + Carbamoyl phosphate + H+ | cytosol | - | k141_92_29 | -
CTPS1_2: CTP synthase (NH3) | ATP + Ammonia + UTP => ADP + CTP + H+ + Phosphate | cytosol | - | k141_108_127 | -
CYNTAH_1: Cyanate aminohydrolase | Cyanate + 2 H+ + Bicarbonate => 2 CO2 + Ammonia | cytosol | - | k141_97_56 | -
DHMPTRx: Dihydromonapterin reductase | Dihydromonapterin + H+ + Nicotinamide adenine dinucleotide - reduced => Nicotinamide adenine dinucleotide + Tetrahydromonapterin | cytosol | - | k141_2_6 | -
DHPPDA_2: Diaminohydroxyphosphoribosylaminopyrimidine deaminase | 2 5 Diamino 6 hydroxy 4 5 phosphoribosylamino pyrimidine + H2O => 5-Amino-6-(5'-phosphoribosylamino)uracil + Ammonia | cytosol | - | k141_105_82 | -
FGFT | N2-Formyl-N1-(5-phospho-D-ribosyl)glycinamide + 2 H+ + 5,6,7,8-Tetrahydrofolate => N1-(5-Phospho-D-ribosyl)glycinamide + H2O + 5,10-Methenyltetrahydrofolate | cytosol | - | k141_37_120 or k141_64_234 | -
FLDR: Flavodoxin reductase (NADPH) | Flavodoxin (oxidized) - obsolete + H+ + Nicotinamide adenine dinucleotide phosphate - reduced => Flavodoxin (reduced) - obsolete + Nicotinamide adenine dinucleotide phosphate | cytosol | 1.19.1.1 | (k141_108_253 and k141_46_55) or (k141_46_55 and k141_50_58) | -
H2CO3D2: Carboxylic acid dissociation | H+ + Bicarbonate <=> Carbonic acid | cytosol | - | none (spontaneous) | -
HISTDa_1: Histidinol dehydrogenase | L-Histidinol + Nicotinamide adenine dinucleotide => 2 H+ + L-Histidinal + Nicotinamide adenine dinucleotide - reduced | cytosol | - | k141_68_224 | -
HISTDb_1: Histidinal dehydrogenase | H2O + L-Histidinal + Nicotinamide adenine dinucleotide => H+ + L-Histidine + Nicotinamide adenine dinucleotide - reduced | cytosol | - | k141_68_224 | -
HMBS_1: Hydroxymethylbilane synthase | H2O + 4 Porphobilinogen => 4 H+ + Hydroxymethylbilane + 4 Ammonia | cytosol | - | k141_52_50 | -
MALLAC: Malolactic enzyme | H+ + L-Malate => CO2 + L-Lactate | cytosol | - | k141_88_15 | -
MECDPDH3_syn: 2C-methyl-D-erythritol 2,4 cyclodiphosphate dehydratase (FRDX) | 2-C-methyl-D-erythritol 2,4-cyclodiphosphate + 2 Reduced ferredoxin + H+ => 2 Oxidized ferredoxin + 1-hydroxy-2-methyl-2-(E)-butenyl 4-diphosphate + H2O | cytosol | - | k141_64_253 | -
NADHPO: NADH peroxidase | Hydrogen peroxide + H+ + Nicotinamide adenine dinucleotide - reduced => 2 H2O + Nicotinamide adenine dinucleotide | cytosol | 1.11.1.1 | k141_108_53 or (k141_41_42 and k141_41_43) | -
NOX: NADH oxidase | H+ + Nicotinamide adenine dinucleotide - reduced + O2 => Hydrogen peroxide + Nicotinamide adenine dinucleotide | cytosol | 1.6.3.1, 1.6.3.3 | k141_108_53 or k141_41_42 | -
PPTHpp: Phosphonate hydrogenase (periplasm) | H2O + Phosphonate => Hydrogen + Phosphate | periplasm | - | k141_105_113 | -
PREN: Prenyl transferase | Farnesyl diphosphate + 4 Isopentenyl diphosphate => All-trans-Heptaprenyl diphosphate + 4 Diphosphate | cytosol | - | k141_99_80 | -
THRD_L_1: L-threonine deaminase | L-Threonine => 2-Oxobutanoate + H+ + Ammonia | cytosol | - | k141_23_25 | -
TMDK2: Thymidine kinase GTPThymidine | GTP + Thymidine => DTMP + GDP + H+ | cytosol | - | k141_20_73 | -
TRPS3_1: Tryptophan synthase | C'-(3-Indolyl)-glycerol 3-phosphate => Glyceraldehyde 3-phosphate + Indole | cytosol | - | k141_20_95 and k141_20_96 | -
TRPS2_1: Tryptophan synthase | Indole + L-Serine <=> H2O + L-Tryptophan | cytosol | - | k141_20_95 and k141_20_96 | -
ADSELR2: Phosphoadenylyl selenate reductase  glutaredoxin | 3'-Phosphoadenylylselenate + Glutaredoxin (reduced) => Glutaredoxin (oxidized) + 2 H+ + Adenosine 3',5'-bisphosphate + Selenite | cytosol | - | k141_76_83 | -
GRXR: Glutaredoxin reductase | Glutaredoxin (oxidized) + 2 Reduced glutathione => Glutaredoxin (reduced) + Oxidized glutathione | cytosol | 1.8.4.2 | k141_102_37 or k141_30_38 or k141_37_315 or k141_76_83 | -
GLNS_1: Glutamine synthetase | ATP + L-Glutamate + Ammonia => ADP + L-Glutamine + Phosphate | cytosol | - | k141_104_4 | -
GLUN_1: Glutaminase | L-Glutamine + H2O => L-Glutamate + H+ + Ammonia | cytosol | - | k141_43_23 | -
GLUTRS_2: Glutamyl tRNA synthetase | ATP + L-Glutamate + TRNA (Glu) => AMP + L-Glutamyl-tRNA(Glu) + Diphosphate | cytosol | - | k141_64_132 | -
GOR1: Glycine oxidoreductase (NADH) | Glyoxylate + 2 H+ + Nicotinamide adenine dinucleotide - reduced + Ammonia => Glycine + H2O + Nicotinamide adenine dinucleotide | cytosol | - | k141_37_367 | -
GOX: Glycine oxidase | Glycine + H2O + O2 => Glyoxylate + Hydrogen peroxide + H+ + Ammonia | cytosol | - | k141_61_17 | -

Genes: k141_88_16, k141_23_29, k141_64_109, k141_75_120, k141_51_32, k141_75_83, k141_23_17, k141_87_6, k141_92_7, k141_76_83, k141_92_30, k141_92_31, k141_37_367, k141_20_99, k141_25_173, k141_30_61, k141_64_312, k141_37_238, k141_92_29, k141_108_127, k141_97_56, k141_2_6, k141_105_82, k141_37_120, k141_64_234, k141_108_253, k141_46_55, k141_50_58, k141_104_4, k141_43_23, k141_64_132, k141_61_17, k141_102_37, k141_30_38, k141_37_315, k141_68_224, k141_52_50, k141_88_15, k141_64_253, k141_108_53, k141_41_42, k141_41_43, k141_105_113, k141_99_80, k141_23_25, k141_20_73, k141_20_95, k141_20_96